# O-Antigen nucleotide sugar biosynthesis - Mycobacterium tuberculosis variant bovis BCG Tokyo 172
KEGG pathway mbt00541
Organism: Mycobacterium tuberculosis variant bovis BCG Tokyo 172 (Prokaryotes > Bacteria > Actinomycetota > Mycobacterium)
Derived from the reference map by orthology, which does not show that the pathway is active here.
Class: Metabolism > Glycan biosynthesis and metabolism

The O-antigen is a repetitive glycan polymer with a repeat unit of two to six sugar residues, and comprises the outermost and immunogenic domain of the lipopolysaccharide (map00540). Most of the sugar residues are derived from nucleotide sugars and the genes for their biosynthesis seem to be well conserved among Gram-negative bacterial species. They include UDP-sugars synthesized from Glc-1P via UDP-Glc or from GlcNAc-1P via UDP-GlcNAc, GDP-sugars synthesized from Fru-6P via GDP-Man, and dTDP-sugars and CDP-sugars synthesized from Glc-1P via dTDP-Glc and CDP-Glc, respectively. CMP-sugars are also synthesized from UDP-GlcNAc. The O-antigen nucleotide sugar biosynthesis genes often form gene clusters with glycosyltransferase genes and other processing genes such as for translocation and polymerization.

dTDP-L-Rha biosynthesis, Glc-1P => dTDP-L-Rha (module M00793, complete in this genome)
1) D-Glucose 1-phosphate => dTDP-glucose. dTTP + D-Glucose 1-phosphate <=> Diphosphate + dTDP-glucose (R02328, EC 2.7.7.24). Catalysed by glucose-1-phosphate thymidylyltransferase: rmlA (JTY_0343).
2) dTDP-glucose => dTDP-4-oxo-6-deoxy-D-glucose. dTDP-glucose <=> dTDP-4-oxo-6-deoxy-D-glucose + H2O (R06513, EC 4.2.1.46). Catalysed by dTDP-glucose 4,6-dehydratase: rmlB1 (JTY_3529), rfbB (JTY_3848).
3) dTDP-4-oxo-6-deoxy-D-glucose <=> dTDP-4-dehydro-beta-L-rhamnose (R06514, EC 5.1.3.13). Catalysed by dTDP-4-dehydrorhamnose 3,5-epimerase: rmlC (JTY_3530).
4) dTDP-4-dehydro-beta-L-rhamnose => dTDP-L-rhamnose. dTDP-L-rhamnose + NADP+ <=> dTDP-4-dehydro-beta-L-rhamnose + NADPH + H+ (R02777, EC 1.1.1.133). Catalysed by dTDP-4-dehydrorhamnose reductase: rmld (JTY_3291).

GDP-DDmanHep biosynthesis, sedoheptulose-7P => GDP-DDmanHep (module M01028, partly present)
1) Sedoheptulose 7-phosphate <=> D-glycero-alpha-D-manno-Heptose 7-phosphate (R09769, EC 5.3.1.28). Catalysed by D-sedoheptulose 7-phosphate isomerase: gmhA (JTY_0117).
2) D-glycero-alpha-D-manno-Heptose 7-phosphate => D-glycero-alpha-D-manno-Heptose 1,7-bisphosphate. D-glycero-alpha-D-manno-Heptose 7-phosphate + ATP <=> D-glycero-alpha-D-manno-Heptose 1,7-bisphosphate + ADP (R09770, EC 2.7.1.168). Catalysed by D-glycero-alpha-D-manno-heptose-7-phosphate kinase: JTY_0119.
3) D-glycero-alpha-D-manno-Heptose 1,7-bisphosphate => D-glycero-alpha-D-manno-Heptose 1-phosphate. D-glycero-alpha-D-manno-Heptose 1,7-bisphosphate + H2O <=> D-glycero-alpha-D-manno-Heptose 1-phosphate + Orthophosphate (R09771, EC 3.1.3.83). Catalysed by D-glycero-D-manno-heptose 1,7-bisphosphate phosphatase: JTY_0118.
4) D-glycero-alpha-D-manno-Heptose 1-phosphate => GDP-D-glycero-alpha-D-manno-heptose. Reaction R09772. No gene is listed for this step.

GDP-D-Rha biosynthesis, GDP-Man => GDP-D-Rha (module M01018, partly present)
1) GDP-mannose => GDP-4-dehydro-6-deoxy-D-mannose. Reaction R00888. No gene is listed for this step.
2) GDP-4-dehydro-6-deoxy-D-mannose => GDP-6-deoxy-D-mannose. GDP-6-deoxy-D-mannose + NAD+ <=> GDP-4-dehydro-6-deoxy-D-mannose + NADH + H+ (R03397, EC 1.1.1.281). Catalysed by GDP-4-dehydro-6-deoxy-D-mannose reductase: gca (JTY_0116). Alternatively: GDP-6-deoxy-D-mannose + NADP+ <=> GDP-4-dehydro-6-deoxy-D-mannose + NADPH + H+ (R03399, EC 1.1.1.281). Catalysed by GDP-4-dehydro-6-deoxy-D-mannose reductase: gca.

Further reactions
UDP-glucose => UDP-glucuronate. UDP-glucose + H2O + 2 NAD+ <=> UDP-glucuronate + 2 NADH + 2 H+ (R00286, EC 1.1.1.22). Catalysed by UDPglucose 6-dehydrogenase: udgA (JTY_0332).
Sedoheptulose 7-phosphate <=> D-glycero-beta-D-manno-Heptose 7-phosphate (R05645, EC 5.3.1.28). Catalysed by D-sedoheptulose 7-phosphate isomerase: gmhA.
D-glycero-beta-D-manno-Heptose 1,7-bisphosphate => D-glycero-beta-D-manno-Heptose 1-phosphate. D-glycero-beta-D-manno-Heptose 1,7-bisphosphate + H2O <=> D-glycero-beta-D-manno-Heptose 1-phosphate + Orthophosphate (R05647, EC 3.1.3.82). Catalysed by D-glycero-D-manno-heptose 1,7-bisphosphate phosphatase: JTY_0118.
dTDP-4-oxo-6-deoxy-D-glucose => dTDP-4-amino-4,6-dideoxy-D-galactose. dTDP-4-amino-4,6-dideoxy-D-galactose + 2-Oxoglutarate <=> dTDP-4-oxo-6-deoxy-D-glucose + L-Glutamate (R04438, EC 2.6.1.59). Catalysed by dTDP-4-amino-4,6-dideoxygalactose transaminase: JTY_1542.
D-Mannose 1-phosphate <=> GDP-mannose. GTP + D-Mannose 1-phosphate <=> Diphosphate + GDP-mannose (R00885, EC 2.7.7.13). Catalysed by mannose-1-phosphate guanylyltransferase: manC (JTY_3289).
D-Glucose 1-phosphate <=> UDP-glucose. UTP + D-Glucose 1-phosphate <=> Diphosphate + UDP-glucose (R00289, EC 2.7.7.9). Catalysed by UTP--glucose-1-phosphate uridylyltransferase: galU (JTY_1020).
N-Acetyl-alpha-D-glucosamine 1-phosphate => UDP-N-acetyl-alpha-D-glucosamine. UTP + N-Acetyl-alpha-D-glucosamine 1-phosphate <=> Diphosphate + UDP-N-acetyl-alpha-D-glucosamine (R00416, EC 2.7.7.23). Catalysed by bifunctional UDP-N-acetylglucosamine pyrophosphorylase / glucosamine-1-phosphate N-acetyltransferase: glmU (JTY_1047).

Compounds on the reference map, across all species
UDP-glucose; UDP-N-acetyl-alpha-D-glucosamine; UDP-alpha-D-galactose; D-Fructose 6-phosphate; GDP-mannose; D-Glucose 1-phosphate; CMP-N-acetylneuraminate; UDP-glucuronate; UDP-N-acetyl-D-galactosamine; N-Acetylneuraminate; D-Mannose 6-phosphate; GDP-L-fucose; CDP-glucose; UDP-D-galacturonate; D-Mannose 1-phosphate; N-Acetyl-D-mannosamine; dTDP-4-dehydro-beta-L-rhamnose; dTDP-glucose; UDP-N-acetyl-D-mannosamine; CDP-4-dehydro-6-deoxy-D-glucose; GDP-4-dehydro-6-deoxy-D-mannose; CDP-abequose; UDP-L-iduronate; GDP-6-deoxy-D-talose; GDP-6-deoxy-D-mannose; dTDP-6-deoxy-beta-L-talose; dTDP-L-rhamnose; CDP-3,6-dideoxy-D-glucose; CDP-3,6-dideoxy-D-mannose; UDP-alpha-D-galactofuranose; dTDP-4-amino-4,6-dideoxy-D-glucose; CDP-4-dehydro-3,6-dideoxy-D-glucose; dTDP-4-amino-4,6-dideoxy-D-galactose; N-Acetyl-alpha-D-glucosamine 1-phosphate; UDP-N-acetyl-2-amino-2-deoxy-D-glucuronate; UDP-2-acetamido-4-dehydro-2,6-dideoxyglucose; UDP-2-acetamido-4-amino-2,4,6-trideoxy-alpha-D-glucose; dTDP-4-acetamido-4,6-dideoxy-D-glucose; UDP-N-acetyl-D-mannosaminouronate; dTDP-D-fucose; dTDP-4-oxo-6-deoxy-D-glucose; dTDP-3-oxo-6-deoxy-D-glucose; dTDP-3-amino-3,6-dideoxy-D-glucose; UDP-N-acetyl-D-galactosaminuronic acid; CDP-4-dehydro-3,6-dideoxy-D-glucose epimer; CDP-ascarylose; UDP-2,3-diacetamido-2,3-dideoxy-alpha-D-glucuronate; UDP-2,3-diacetamido-2,3-dideoxy-alpha-D-mannuronate; UDP-2-acetamido-2,6-dideoxy-beta-L-arabino-hexos-4-ulose; dTDP-3-amino-3,6-dideoxy-alpha-D-galactopyranose; dTDP-3-dehydro-6-deoxy-alpha-D-galactopyranose; UDP-4-amino-4,6-dideoxy-N-acetyl-beta-L-altrosamine; UDP-2,4-bis(acetamido)-2,4,6-trideoxy-beta-L-altropyranose; 2,4-Bis(acetamido)-2,4,6-trideoxy-beta-L-altropyranose; Pseudaminic acid; CMP-pseudaminic acid; dTDP-3-acetamido-3,6-dideoxy-alpha-D-galactopyranose; UDP-2-acetamido-3-amino-2,3-dideoxy-alpha-D-glucuronate; UDP-2-acetamido-2-deoxy-alpha-D-ribo-hex-3-uluronate; dTDP-4-acetamido-4,6-dideoxy-alpha-D-galactose; GDP-4-dehydro-3,6-dideoxy-alpha-D-mannose; GDP-beta-L-colitose; GDP-4-amino-4,6-dideoxy-alpha-D-mannose; GDP-4-acetamido-4,6-dideoxy-alpha-D-mannose; dTDP-alpha-D-fucofuranose; UDP-2-acetamido-2,6-dideoxy-beta-L-talose; UDP-2-acetamido-2,6-dideoxy-beta-L-lyxo-4-hexulose; UDP-N-acetyl-beta-L-fucosamine; UDP-2-acetamido-2-deoxy-alpha-D-galacturonamide; UDP-2,3-dideoxy-2-acetamido-3-acetamidino-alpha-D-mannuronic acid; UDP-2-acetamido-4-(D-alanylamino)-2,4,6-trideoxy-alpha-D-glucopyranose; UDP-2-acetamido-4-(D-alanylamino)-2,4,6-trideoxy-alpha-D-mannopyranose; 2-Acetamido-4-(D-alanylamino)-2,4,6-trideoxy-D-mannopyranose; 5-N-Acetyl-7-N-(D-alanyl)-legionaminic acid; CMP-5-N-acetyl-7-N-(D-alanyl)-legionaminic acid; UDP-2,4-diacetamido-2,4,6-trideoxy-beta-L-idose; UDP-2,4-diacetamido-2,4,6-trideoxy-beta-L-gulose; 2,4-Diacetamido-2,4,6-trideoxy-beta-L-gulose; 5,7-Diacetamido-3,5,7,9-tetradeoxy-L-glycero-D-galacto-non-2-ulosonic acid; CMP-5,7-diacetamido-3,5,7,9-tetradeoxy-L-glycero-D-galacto-non-2-ulosonic acid; dTDP-3-acetamido-3,6-dideoxy-alpha-D-glucose; UDP-2-acetamido-2,6-dideoxy-beta-L-mannose; UDP-2-acetamido-2,6-dideoxy-beta-L-glucose; UDP-2-acetamido-2,6-dideoxy-alpha-D-galactose; UDP-2-acetamido-2,6-dideoxy-alpha-D-glucose; UDP-2,6-dideoxy-2-acetamidino-beta-L-galactose; UDP-4-amino-4,6-dideoxy-N-acetyl-beta-L-idosamine; GDP-N-formyl-alpha-D-perosamine; UDP-2-acetamido-4-amino-2,4,6-trideoxy-D-galactose; UDP-2-acetamido-2-deoxy-L-altruronic acid

Modules complete in this genome
dTDP-L-Rha biosynthesis, Glc-1P => dTDP-L-Rha (M00793)

Related pathways
Amino sugar and nucleotide sugar metabolism
